One subsystem of Lactobacillus salivarius strain LMG 14476 (Tjmoutinho/Lactobacillus), a genome-scale metabolic model of Ligilactobacillus salivarius: 11 reactions and 12 genes.
The model file names no subsystems; reactions are grouped by the subsystem or pathway that their identifiers have in BiGG, VMH, KEGG or MetaCyc, so a group may be only a fragment of its pathway.

- H2O + NADP + 4-Oxobutanoate => NADPH + Succinate + 2 H+ in the cytosol. Succinate-semialdehyde:NADP+ oxidoreductase (EC 1.2.1.16, 1.2.1.79), encoded by 1624__SBML_DOT0SBML_DOT__peg_._1376.
- H2O + N-Acetyl-L-aspartate <=> Acetate + L-Aspartate in the cytosol. N-Acetyl-L-aspartate amidohydrolase (EC 3.5.1.15), encoded by 1624__SBML_DOT0SBML_DOT__peg_._1642.
- ATP + NH3 + L-Aspartate => PPi + AMP + 2 H+ + L-Asparagine in the cytosol. L-Aspartate:ammonia ligase (AMP-forming) (EC 6.3.1.1, 6.3.5.4), encoded by 1624__SBML_DOT0SBML_DOT__peg_._1132.
- H2O + L-Asparagine => NH3 + L-Aspartate in the cytosol. L-Asparagine amidohydrolase (EC 3.5.1.1, 3.5.1.38), encoded by 1624__SBML_DOT0SBML_DOT__peg_._1307.
- 2-Oxoglutarate + L-Aspartate <=> L-Glutamate + Oxaloacetate in the cytosol. L-Aspartate:2-oxoglutarate aminotransferase (EC 2.6.1.1), encoded by 1624__SBML_DOT0SBML_DOT__peg_._1630 or 1624__SBML_DOT0SBML_DOT__peg_._287 or 1624__SBML_DOT0SBML_DOT__peg_._728.
- ATP + NH3 + L-Glutamate => ADP + Phosphate + L-Glutamine + H+ in the cytosol. L-Glutamate:ammonia ligase (ADP-forming) (EC 6.3.1.2), encoded by 1624__SBML_DOT0SBML_DOT__peg_._598.
- ATP + L-Aspartate + Citrulline <=> PPi + AMP + 2 H+ + L-Argininosuccinate in the cytosol. L-Citrulline:L-aspartate ligase (AMP-forming) (EC 6.3.4.5), encoded by 1624__SBML_DOT0SBML_DOT__peg_._292.
- L-Argininosuccinate <=> L-Arginine + Fumarate in the cytosol. 2-(Nomega-L-arginino)succinate arginine-lyase (fumarate-forming) (EC 4.3.2.1), encoded by 1624__SBML_DOT0SBML_DOT__peg_._291.
- H2O + NAD + 4-Oxobutanoate => NADH + Succinate + 2 H+ in the cytosol. Succinate-semialdehyde:NAD+ oxidoreductase (EC 1.2.1.16, 1.2.1.24), encoded by 1624__SBML_DOT0SBML_DOT__peg_._1376.
- H2O + 2 ATP + CO2 + NH3 <=> 2 ADP + Phosphate + 3 H+ + Carbamoylphosphate in the cytosol. Carbon-dioxide:ammonia ligase (ADP-forming,carbamate-phosphorylating) (EC 6.3.4.16, 6.3.4.16-), encoded by 1624__SBML_DOT0SBML_DOT__peg_._343.
- H2O + NAD + L-Alanine <=> NADH + NH3 + Pyruvate + H+ in the cytosol. L-Alanine:NAD+ oxidoreductase (deaminating) (EC 1.4.1.1), encoded by 1624__SBML_DOT0SBML_DOT__peg_._1896.

Subsystem: Alanine, aspartate and glutamate metabolism